One subsystem of AGORA2 Anaerococcus tetradius MJR8151, a genome-scale metabolic model of Anaerococcus tetradius MJR8151, version 2.01: 3 reactions and 4 genes.

- 2-Oxobutanoate + CoA → Formate + Propanoyl-CoA in the cytosol. 2-Oxobutanoate formate lyase (EC 2.3.1.54), encoded by HMPREF3200_RS08070 or HMPREF3200_RS04315.
- phosphate + Propanoyl-CoA → CoA + Propanoyl phosphate in the cytosol. Phosphate acetyltransferase (EC 2.3.1.8), encoded by HMPREF3200_RS01165.
- ADP + Propanoyl phosphate ⇌ ATP + Propionate in the cytosol. Propionate kinase (EC 2.7.2.1), encoded by HMPREF3200_RS04965.

Genes: HMPREF3200_RS08070, HMPREF3200_RS04315, HMPREF3200_RS04965, HMPREF3200_RS01165

Subsystem: Propanoate metabolism